Cardiolipin Biosynthesis CL(16:0/18:4(6Z,9Z,12Z,15Z)/16:0/20:5(5Z,8Z,11Z,14Z,17Z)) (SMP0206689)

Organism: Homo sapiens
Category: Metabolite Pathway / Metabolic

Description:
Cardiolipin (CL) is an important component of the inner mitochondrial membrane where it constitutes about 20% of the total lipid composition. It is essential for the optimal function of numerous enzymes that are involved in mitochondrial energy metabolism (Wikipedia). Cardiolipin biosynthesis occurs mainly in the mitochondria, but there also exists an alternative synthesis route for CDP-diacylglycerol that takes place in the endoplasmic reticulum. This second route may supplement this pathway. All membrane-localized enzymes are coloured dark green in the image. First, dihydroxyacetone phosphate (or glycerone phosphate) from glycolysis is used by the cytosolic enzyme glycerol-3-phosphate dehydrogenase [NAD(+)] to synthesize sn-glycerol 3-phosphate. Second, the mitochondrial outer membrane enzyme glycerol-3-phosphate acyltransferase esterifies an acyl-group to the sn-1 position of sn-glycerol 3-phosphate to form 1-acyl-sn-glycerol 3-phosphate (lysophosphatidic acid or LPA). Third, the enzyme 1-acyl-sn-glycerol-3-phosphate acyltransferase converts LPA into phosphatidic acid (PA or 1,2-diacyl-sn-glycerol 3-phosphate) by esterifying an acyl-group to the sn-2 position of the glycerol backbone. PA is then transferred to the inner mitochondrial membrane to continue cardiolipin synthesis. Fourth, magnesium-dependent phosphatidate cytidylyltransferase catalyzes the conversion of PA into CDP-diacylglycerol. Fifth, CDP-diacylglycerol--glycerol-3-phosphate 3-phosphatidyltransferase synthesizes phosphatidylglycerophosphate (PGP). Sixth, phosphatidylglycerophosphatase and protein-tyrosine phosphatase dephosphorylates PGP to form phosphatidylglycerol (PG). Last, cardiolipin synthase catalyzes the synthesis of cardiolipin by transferring a phosphatidyl group from a second CDP-diacylglycerol to PG. It requires a divalent metal cation cofactor.

Reactions among these elements:
1. Dihydroxyacetone phosphate + NADH => Glycerol 3-phosphate + NAD; catalysed by Glycerol-3-phosphate dehydrogenase [NAD(+)], cytoplasmic (GPD1)
2. LysoPA(16:0/0:0) + Stearidonoyl-CoA => Coenzyme A + PA(16:0/18:4(6Z,9Z,12Z,15Z)); catalysed by 1-Acyl-sn-glycerol-3-phosphate acyltransferase epsilon

Proteins:
Glycerol-3-phosphate dehydrogenase [NAD(+)], cytoplasmic (GPD1, P21695); 1-Acyl-sn-glycerol-3-phosphate acyltransferase epsilon (AGPAT5, Q9NUQ2); Phosphatidate cytidylyltransferase 2 (CDS2, O95674); CDP-diacylglycerol--glycerol-3-phosphate 3-phosphatidyltransferase, mitochondrial (PGS1, Q32NB8); Phosphatidylglycerophosphatase and protein-tyrosine phosphatase 1 (PTPMT1, Q8WUK0); Cardiolipin synthase (CRLS1, Q9UJA2); Glycerol-3-phosphate acyltransferase

Genes in the diagram:
GPAM

Metabolites:
CDP-DG(16:0/20:5(5Z,8Z,11Z,14Z,17Z)); Coenzyme A; Cytidine monophosphate; Cytidine triphosphate; Dihydroxyacetone phosphate; Glycerol 3-phosphate; Hydrogen Ion; LysoPA(16:0/0:0); NAD; NADH; PA(16:0/18:4(6Z,9Z,12Z,15Z)); PG(16:0/16:0); Phosphate; Pyrophosphate; Stearidonoyl-CoA; Water

References:
PMID 16678169, PMID 21173190, PMID 22409430, PMID 18238778, PMID 16460752, PMID 24549054, PMID 7772607, PMID 14702039, PMID 17974005